Lipopolysaccharide Biosynthesis / Recycling in an organism or community that the file does not name
Subsystem of A_ferroxidans_model (morganerobert/MEMOTE-scores-Microbacterium-sp.CGR1-Acidithiobacillus-ferroxidans), a genome-scale metabolic model of an organism or community that the file does not name. It holds 11 reactions.
The model file names no subsystems; reactions are grouped by the subsystem or pathway that their identifiers have in BiGG, VMH, KEGG or MetaCyc, so a group may be only a fragment of its pathway.

1. sedoheptulose 7-phosphate isomerase, EC 5.3.1.28
   Sedoheptulose_7-phosphate <=> D-glycero-D-manno-Heptose_7-phosphate  (cytoplasm)

2. D-glycero-D-manno-heptose 7-phosphate kinase
   ATP + D-glycero-D-manno-Heptose_7-phosphate => H+ + ADP + D-glycero-D-manno-Heptose_1,7-bisphosphate  (cytoplasm)

3. D-glycero-D-manno-heptose 1,7-bisphosphate phosphatase
   H2O + D-glycero-D-manno-Heptose_1,7-bisphosphate => Orthophosphate + D-glycero-D-manno-Heptose_1-phosphate  (cytoplasm)

4. D-glycero-D-manno-hepose 1-phosphate adenyltransferase, EC 2.7.7.70
   H+ + ATP + D-glycero-D-manno-Heptose_1-phosphate => Pyrophosphate + ADP-D-glycero-D-manno-heptose  (cytoplasm)

5. ADP-D-glycero-D-manno-heptose epimerase, EC 5.1.3.20
   ADP-D-glycero-D-manno-heptose <=> ADP-L-glycero-D-manno-heptose  (cytoplasm)

6. 3-deoxy -D-manno-octulosonic -acid 8-phosphate synthase, EC 2.5.1.55
   H2O + Phosphoenolpyruvate + D-Arabinose_5-phosphate => Orthophosphate + 2-Dehydro-3-deoxy-D-octonate_8-phosphate  (cytoplasm)

7. 3-deoxy-manno-octulosonate-8-phosphatase, EC 3.1.3.45
   H2O + 2-Dehydro-3-deoxy-D-octonate_8-phosphate <=> Orthophosphate + 2-Dehydro-3-deoxy-D-octonate  (cytoplasm)

8. 3-deoxy-manno-octulosonate cytidylyltransferase, EC 2.7.7.38
   CTP + 2-Dehydro-3-deoxy-D-octonate <=> Pyrophosphate + CMP-2-Dehydro-3-deoxy-D-octonate  (cytoplasm)

9. UDP-N-acetylglucosamine acyltransferase, EC 2.3.1.129
   R-3-hydroxytetradecanoyl-ACP + UDP-2-Acetamido-3-amino-2,3-dideoxy-D-glucopyranose => H+ + ACP + UDP-2-Acetamido-3-O-[3-hydroxytetradecanoyl]-2,3-dideoxy-D-glucopyranose  (cytoplasm)

10. Lipid A disaccaride synthase, EC 2.4.1.182
   2,3-bis[3-hydroxytetradecanoyl]-2,3-dideoxy-D-glucopyranose-1-phosphate + UDP-2,3-bis[3-hydroxytetradecanoyl]-2,3-dideoxy-D-glucopyranose => H+ + UDP + Lipid A disaccharide-AFE  (cytoplasm)

11. Tetraacyldisaccharide 4kinase, EC 2.7.1.130
   ATP + Lipid A disaccharide-AFE => H+ + ADP + Lipid(IV)A-AFE  (cytoplasm)